One subsystem of AGORA2 Sarcina nov ERR1022347, a genome-scale metabolic model of Sarcina nov ERR1022347, version 2.01: 161 reactions and 24 genes (part 1 of 2).

- 3-Hydroxypropanal + H+ + NADH <=> Propane-1,3-diol + NAD+ in the cytosol. 1,3-propanediol dehydrogenase, reversible (EC 1.1.1.202), encoded by ERR1022347.contigs.RAST.CDS.2406. MetaNetX MNXR7174.
- 14-methyl-hexa-decanoyl-ACP + CoA <=> acyl carrier protein + fa12coa,Anteiso-C17:0 CoA Anteisoheptadecanoyl-CoA in the cytosol. 14-methyl-hexa-decanoyl-ACP[acyl-carrier-protein] transferase (EC 2.3.1.180), encoded by ERR1022347.contigs.RAST.CDS.2261. MetaNetX MNXR53361.
- 2-methylbutanoyl-CoA(4-) + acyl carrier protein <=> 2-methylbutanoyl-ACP,2-methylbutyryl-ACP + CoA in the cytosol. 2-methylbutanoyl-CoA[acyl-carrier-protein] transferase (EC 2.3.1.180), encoded by ERR1022347.contigs.RAST.CDS.2261. MetaNetX MNXR53357.
- 12-methyl-tetra-decanoyl-ACP + CoA <=> acyl carrier protein + fa4coa,Anteiso-C15:0 CoA Anteisopentadecanoyl-CoA in the cytosol. 12-methyl-tetra-decanoyl-ACP[acyl-carrier-protein] transferase (EC 2.3.1.180), encoded by ERR1022347.contigs.RAST.CDS.2261. MetaNetX MNXR53360.
- acyl carrier protein + isobutyryl-CoA(4-) <=> 2-methylpropionyl-ACP,isobutyryl-ACP + CoA in the cytosol. 2-methylpropionyl-CoA[acyl-carrier-protein] transferase (EC 2.3.1.180), encoded by ERR1022347.contigs.RAST.CDS.2261. MetaNetX MNXR53359.
- 14-methyl-pentadecanoyl-ACP + CoA <=> acyl carrier protein + fa6coa,Iso-C16:0 CoA Isohexadecanoyl-CoA in the cytosol. 14-methyl-pentadecanoyl-ACP[acyl-carrier-protein] transferase (EC 2.3.1.180), encoded by ERR1022347.contigs.RAST.CDS.2261. MetaNetX MNXR53365.
- 15-methyl-hexa-decanoyl-ACP + CoA <=> acyl carrier protein + fa11coa, Iso-C17:0 CoA Isoheptadecanoyl-CoA in the cytosol. 15-methyl-hexa-decanoyl-ACP[acyl-carrier-protein] transferase (EC 2.3.1.180), encoded by ERR1022347.contigs.RAST.CDS.2261. MetaNetX MNXR53363.
- 13-methyl-tetra-decanoyl-ACP + CoA <=> acyl carrier protein + fa3coa,Iso-C15:0 CoA Isopentadecanoyl-CoA in the cytosol. 13-methyl-tetra-decanoyl-ACP[acyl-carrier-protein] transferase (EC 2.3.1.180), encoded by ERR1022347.contigs.RAST.CDS.2261. MetaNetX MNXR53362.
- 12-methyl-tridecanoyl-ACP + CoA <=> acyl carrier protein + fa1coa,Iso-C14:0 CoA Isotetradecanoyl-CoA in the cytosol. 12-methyl-tridecanoyl-ACP[acyl-carrier-protein] transferase (EC 2.3.1.180), encoded by ERR1022347.contigs.RAST.CDS.2261. MetaNetX MNXR53364.
- acyl carrier protein + Isovaleryl-CoA <=> 3-methylbutanoyl-ACP,isovaleryl-ACP + CoA in the cytosol. 3-methylbutanoyl-CoA[acyl-carrier-protein] transferase (EC 2.3.1.180), encoded by ERR1022347.contigs.RAST.CDS.2261. MetaNetX MNXR53358.
- CoA + Palmitoyl-ACP (n-C16:0ACP) <=> acyl carrier protein + Palmitoyl-CoA (n-C16:0CoA) in the cytosol. hexadecanoyl-ACP[acyl-carrier-protein] transferase (EC 2.3.1.180), encoded by ERR1022347.contigs.RAST.CDS.2261. MetaNetX MNXR78083.
- CoA + Octadecanoyl-ACP (n-C18:0ACP) <=> acyl carrier protein + Stearoyl-CoA (n-C18:0CoA) in the cytosol. stearyl-ACP[acyl-carrier-protein] transferase (EC 2.3.1.180), encoded by ERR1022347.contigs.RAST.CDS.2261. MetaNetX MNXR53368.
- CoA + Myristoyl-ACP (n-C14:0ACP) <=> acyl carrier protein + Tetradecanoyl-CoA (n-C14:0CoA) in the cytosol. tetradecanoyl-ACP[acyl-carrier-protein] transferase (EC 2.3.1.180), encoded by ERR1022347.contigs.RAST.CDS.2261. MetaNetX MNXR53366.
- 1-tetradecanoyl-sn-glycerol 3-phosphate + Tetradecanoyl-CoA (n-C14:0CoA) => CoA + 1,2-ditetradecanoyl-sn-glycerol 3-phosphate in the cytosol. myristoyl-1-acylglycerol-3-phosphate O-acyltransferase (EC 2.3.1.51), encoded by ERR1022347.contigs.RAST.CDS.1829 or ERR1022347.contigs.RAST.CDS.1930. MetaNetX MNXR94333.
- CTP + H+ + 1,2-ditetradecanoyl-sn-glycerol 3-phosphate => CDP-1,2-ditetradecanoylglycerol + Diphosphate in the cytosol. CDP-diacylglycerol synthetase (n-C14:0) (EC 2.7.7.41), encoded by ERR1022347.contigs.RAST.CDS.1212. MetaNetX MNXR82152.
- CDP-1,2-ditetradecanoylglycerol + Glycerol 3-phosphate => CMP + H+ + Phosphatidylglycerophosphate (ditetradecanoyl, n-C14:0) in the cytosol. Phosphatidylglycerol synthase (n-C14:0) (EC 2.7.8.5), encoded by ERR1022347.contigs.RAST.CDS.1061 or ERR1022347.contigs.RAST.CDS.1191. MetaNetX MNXR69693.
- CDP-1,2-ditetradecanoylglycerol + L-serine => CMP + H+ + phosphatidylserine (ditetradecanoyl, n-C14:0) in the cytosol. Phosphatidylserine syntase (n-C14:0) (EC 2.7.8.8), encoded by ERR1022347.contigs.RAST.CDS.1839. MetaNetX MNXR69813.
- 1-octadecanoyl-sn-glycerol 3-phosphate + Stearoyl-CoA (n-C18:0CoA) => CoA + 1,2-dioctadecanoyl-sn-glycerol 3-phosphate in the cytosol. stearoyl-1-acylglycerol-3-phosphate O-acyltransferase (EC 2.3.1.51), encoded by ERR1022347.contigs.RAST.CDS.1829 or ERR1022347.contigs.RAST.CDS.1930. MetaNetX MNXR94334.
- CTP + H+ + 1,2-dioctadecanoyl-sn-glycerol 3-phosphate => CDP-1,2-dioctadecanoylglycerol + Diphosphate in the cytosol. CDP-diacylglycerol synthetase (n-C18:0) (EC 2.7.7.41), encoded by ERR1022347.contigs.RAST.CDS.1212. MetaNetX MNXR82154.
- CDP-1,2-dioctadecanoylglycerol + Glycerol 3-phosphate => CMP + H+ + Phosphatidylglycerophosphate (dioctadecanoyl, n-C18:0) in the cytosol. Phosphatidylglycerol synthase (n-C18:0) (EC 2.7.8.5), encoded by ERR1022347.contigs.RAST.CDS.1191 or ERR1022347.contigs.RAST.CDS.1061. MetaNetX MNXR69698.
- H2O + Phosphatidylglycerophosphate (dioctadecanoyl, n-C18:0) => Phosphatidylglycerol (dioctadecanoyl, n-C18:0) + phosphate in the cytosol. phosphatidylglycerol phosphate phosphatase (n-C18:0) (EC 3.1.3.27), no gene assigned. MetaNetX MNXR69686.
- 2 Phosphatidylglycerol (dioctadecanoyl, n-C18:0) <=> cardiolipin (tetraoctadecanoyl, n-C18:0) + Glycerol in the cytosol. stearoyl-cardiolipin synthase (EC 2.7.8.-), encoded by ERR1022347.contigs.RAST.CDS.931 or ERR1022347.contigs.RAST.CDS.154 or ERR1022347.contigs.RAST.CDS.2790 or ERR1022347.contigs.RAST.CDS.1942. MetaNetX MNXR80555.
- 2 Phosphatidylglycerol (ditetradecanoyl, n-C14:0) <=> cardiolipin (tetratetradecanoyl, n-C14:0) + Glycerol in the cytosol. myristoyl-cardiolipin synthase (EC 2.7.8.-), encoded by ERR1022347.contigs.RAST.CDS.1942 or ERR1022347.contigs.RAST.CDS.154 or ERR1022347.contigs.RAST.CDS.2790 or ERR1022347.contigs.RAST.CDS.931. MetaNetX MNXR94338.
- 2 Phosphatidylglycerol (dihexadecanoyl, n-C16:0) <=> cardiolipin (tetrahexadecanoyl, n-C16:0) + Glycerol in the cytosol. palmitoyl-cardiolipin synthase (EC 2.7.8.-), encoded by ERR1022347.contigs.RAST.CDS.1942 or ERR1022347.contigs.RAST.CDS.931 or ERR1022347.contigs.RAST.CDS.154 or ERR1022347.contigs.RAST.CDS.2790. MetaNetX MNXR80553.
- 2 Phosphatidylglycerol (12-methyl-tetradecanoyl, anteiso-C15) <=> cardiolipin (12-methyl-tetradecanoyl, anteiso-C15) + Glycerol in the cytosol. anteisopentadecanoyl-cardiolipin synthase (EC 2.7.8.-), encoded by ERR1022347.contigs.RAST.CDS.1942 or ERR1022347.contigs.RAST.CDS.154 or ERR1022347.contigs.RAST.CDS.2790 or ERR1022347.contigs.RAST.CDS.931. MetaNetX MNXR80560.
- 2 Phosphatidylglycerol (14-methyl-hexadecanoyl, anteiso-C17) <=> cardiolipin (14-methyl-hexadecanoyl, anteiso-C17) + Glycerol in the cytosol. anteisoheptadecanoyl-cardiolipin synthase (EC 2.7.8.-), encoded by ERR1022347.contigs.RAST.CDS.1942 or ERR1022347.contigs.RAST.CDS.2790 or ERR1022347.contigs.RAST.CDS.154 or ERR1022347.contigs.RAST.CDS.931. MetaNetX MNXR80557.
- 2 Phosphatidylglycerol (12-methyltridecanoyl, iso-C14) <=> cardiolipin (12-methyl-tridecanoyl, iso-C14) + Glycerol in the cytosol. isotetradecanoyl-cardiolipin synthase (EC 2.7.8.-), encoded by ERR1022347.contigs.RAST.CDS.1942 or ERR1022347.contigs.RAST.CDS.931 or ERR1022347.contigs.RAST.CDS.154 or ERR1022347.contigs.RAST.CDS.2790. MetaNetX MNXR80558.
- 2 Phosphatidylglycerol (13-methyltetradecanoyl, iso-C15) <=> cardiolipin (13-methyl-tetradecanoyl, iso-C15) + Glycerol in the cytosol. isopentadecanoyl-cardiolipin synthase (EC 2.7.8.-), encoded by ERR1022347.contigs.RAST.CDS.1942 or ERR1022347.contigs.RAST.CDS.931 or ERR1022347.contigs.RAST.CDS.154 or ERR1022347.contigs.RAST.CDS.2790. MetaNetX MNXR80559.
- 2 Phosphatidylglycerol (14-methylpentadecanoyl, iso-C16) <=> cardiolipin (14-methyl-pentadecanoyl, iso-C16) + Glycerol in the cytosol. isohexadecanoyl-cardiolipin synthase (EC 2.7.8.-), encoded by ERR1022347.contigs.RAST.CDS.1942 or ERR1022347.contigs.RAST.CDS.2790 or ERR1022347.contigs.RAST.CDS.154 or ERR1022347.contigs.RAST.CDS.931. MetaNetX MNXR80561.
- 2 Phosphatidylglycerol (15-methyl-hexadecanoyl, iso-C17) <=> cardiolipin (15-methyl-hexadecanoyl, iso-C17) + Glycerol in the cytosol. isoheptadecanoyl-cardiolipin synthase (EC 2.7.8.-), encoded by ERR1022347.contigs.RAST.CDS.931 or ERR1022347.contigs.RAST.CDS.2790 or ERR1022347.contigs.RAST.CDS.154 or ERR1022347.contigs.RAST.CDS.1942. MetaNetX MNXR80556.
- Glycerol + NAD+ => glycerone + H+ + NADH in the cytosol. Glycerol dehydrogenase (EC 1.1.1.6), encoded by ERR1022347.contigs.RAST.CDS.378. MetaNetX MNXR69172.
- ATP + glycerone => ADP + Dihydroxyacetone phosphate + H+ in the cytosol. dihydroxyacetone kinase (EC 2.7.1.29), encoded by ERR1022347.contigs.RAST.CDS.377. MetaNetX MNXR1537.
- Glycerol 3-phosphate + NAD+ <=> Dihydroxyacetone phosphate + H+ + NADH in the cytosol. Glycerol-3-Phosphate Dehydrogenase (NAD) (EC 1.1.1.94), encoded by ERR1022347.contigs.RAST.CDS.1271. MetaNetX MNXR2438.
- ATP + Glycerol => ADP + Glycerol 3-phosphate + H+ in the cytosol. Glycerol Kinase (EC 2.7.1.30), encoded by ERR1022347.contigs.RAST.CDS.574. Rhea 21647; KEGG R00847; MetaNetX MNXR100348.
- Dodecanoyl-ACP (n-C12:0ACP) + Glycerol 3-phosphate => 1-acyl-sn-glycerol 3-phosphate(2-) + acyl carrier protein in the cytosol. glycerol-3-phosphate acyltransferase (C12:0) (EC 2.3.1.15), encoded by unknown gene and ERR1022347.contigs.RAST.CDS.1238. MetaNetX MNXR55513.
- 1-acyl-sn-glycerol 3-phosphate(2-) + Dodecanoyl-ACP (n-C12:0ACP) => acyl carrier protein + 1,2-didodecanoyl-sn-glycerol 3-phosphate in the cytosol. 1-tetradecanoyl-sn-glycerol 3-phosphate O-acyltransferase (n-C12:0) (EC 2.3.1.51), encoded by ERR1022347.contigs.RAST.CDS.1930 or ERR1022347.contigs.RAST.CDS.1829. MetaNetX MNXR68311.
- CTP + H+ + 1,2-didodecanoyl-sn-glycerol 3-phosphate => CDP-1,2-didodecanoylglycerol + Diphosphate in the cytosol. CDP-diacylglycerol synthetase (n-C12:0) (EC 2.7.7.41), encoded by ERR1022347.contigs.RAST.CDS.1212. MetaNetX MNXR68647.
- CDP-1,2-didodecanoylglycerol + Glycerol 3-phosphate => CMP + H+ + Phosphatidylglycerophosphate (didodecanoyl, n-C12:0) in the cytosol. Phosphatidylglycerol synthase (n-C12:0) (EC 2.7.8.5), encoded by ERR1022347.contigs.RAST.CDS.1061 or ERR1022347.contigs.RAST.CDS.1191. MetaNetX MNXR69692.
- CDP-1,2-didodecanoylglycerol + L-serine => CMP + H+ + phosphatidylserine (didodecanoyl, n-C12:0) in the cytosol. Phosphatidylserine syntase (n-C12:0) (EC 2.7.8.8), encoded by ERR1022347.contigs.RAST.CDS.1839. MetaNetX MNXR69812.
- 1-acyl-sn-glycerol 3-phosphate(2-) + H2O => laurate + Glycerol 3-phosphate + H+ in the cytosol. Lysophospholipase L1 (2-acylglycerophosphotidate, n-C12:0) (EC 3.1.1.5), encoded by ERR1022347.contigs.RAST.CDS.1508 or (ERR1022347.contigs.RAST.CDS.2397 or ERR1022347.contigs.RAST.CDS.2398). MetaNetX MNXR3269.
- Glycerol 3-phosphate + Myristoyl-ACP (n-C14:0ACP) => 1-tetradecanoyl-sn-glycerol 3-phosphate + acyl carrier protein in the cytosol. glycerol-3-phosphate acyltransferase (C14:0) (EC 2.3.1.15), encoded by unknown gene and ERR1022347.contigs.RAST.CDS.1238. MetaNetX MNXR69065.
- 1-tetradecanoyl-sn-glycerol 3-phosphate + Myristoyl-ACP (n-C14:0ACP) => acyl carrier protein + 1,2-ditetradecanoyl-sn-glycerol 3-phosphate in the cytosol. 1-tetradecanoyl-sn-glycerol 3-phosphate O-acyltransferase (n-C14:0) (EC 2.3.1.51), encoded by ERR1022347.contigs.RAST.CDS.1930 or ERR1022347.contigs.RAST.CDS.1829. MetaNetX MNXR81582.
- 1-tetradecanoyl-sn-glycerol 3-phosphate + H2O => Glycerol 3-phosphate + H+ + tetradecanoate (n-C14:0) in the cytosol. Lysophospholipase L1 (2-acylglycerophosphotidate, n-C14:0) (EC 3.1.1.5), encoded by ERR1022347.contigs.RAST.CDS.1508 or (ERR1022347.contigs.RAST.CDS.2397 or ERR1022347.contigs.RAST.CDS.2398). MetaNetX MNXR3270.
- Glycerol 3-phosphate + cis-tetradec-7-enoyl-[acyl-carrier protein] (n-C14:1) => 1-tetradec-7-enoyl-sn-glycerol 3-phosphate + acyl carrier protein in the cytosol. glycerol-3-phosphate acyltransferase (C14:1) (EC 2.3.1.15), encoded by unknown gene and ERR1022347.contigs.RAST.CDS.1238. MetaNetX MNXR69066.
- 1-tetradec-7-enoyl-sn-glycerol 3-phosphate + cis-tetradec-7-enoyl-[acyl-carrier protein] (n-C14:1) => acyl carrier protein + 1,2-ditetradec-7-enoyl-sn-glycerol 3-phosphate in the cytosol. 1-tetradec-7-enoyl-sn-glycerol 3-phosphate O-acyltransferase (n-C14:1) (EC 2.3.1.51), encoded by ERR1022347.contigs.RAST.CDS.1930 or ERR1022347.contigs.RAST.CDS.1829. MetaNetX MNXR68313.
- CTP + H+ + 1,2-ditetradec-7-enoyl-sn-glycerol 3-phosphate => CDP-1,2-ditetradec-7-enoylglycerol + Diphosphate in the cytosol. CDP-diacylglycerol synthetase (n-C14:1) (EC 2.7.7.41), encoded by ERR1022347.contigs.RAST.CDS.1212. MetaNetX MNXR68649.
- CDP-1,2-ditetradec-7-enoylglycerol + Glycerol 3-phosphate => CMP + H+ + Phosphatidylglycerophosphate (ditetradec-7-enoyl, n-C14:1) in the cytosol. Phosphatidylglycerol synthase (n-C14:1) (EC 2.7.8.5), encoded by ERR1022347.contigs.RAST.CDS.1191 or ERR1022347.contigs.RAST.CDS.1061. MetaNetX MNXR69694.
- CDP-1,2-ditetradec-7-enoylglycerol + L-serine => CMP + H+ + phosphatidylserine (ditetradec-7-enoyl, n-C14:1) in the cytosol. Phosphatidylserine syntase (n-C14:1) (EC 2.7.8.8), encoded by ERR1022347.contigs.RAST.CDS.1839. MetaNetX MNXR69814.
- 1-tetradec-7-enoyl-sn-glycerol 3-phosphate + H2O => Glycerol 3-phosphate + H+ + tetradecenoate (n-C14:1) in the cytosol. Lysophospholipase L1 (2-acylglycerophosphotidate, n-C14:1) (EC 3.1.1.5), encoded by ERR1022347.contigs.RAST.CDS.1508 or (ERR1022347.contigs.RAST.CDS.2398 or ERR1022347.contigs.RAST.CDS.2397). MetaNetX MNXR69333.
- Glycerol 3-phosphate + Palmitoyl-ACP (n-C16:0ACP) => 1-hexadecanoyl-sn-glycerol 3-phosphate + acyl carrier protein in the cytosol. glycerol-3-phosphate acyltransferase (C16:0) (EC 2.3.1.15), encoded by unknown gene and ERR1022347.contigs.RAST.CDS.1238. MetaNetX MNXR69067.
- 1-hexadecanoyl-sn-glycerol 3-phosphate + Palmitoyl-CoA (n-C16:0CoA) => CoA + 1,2-dihexadecanoyl-sn-glycerol 3-phosphate in the cytosol. palmitoyl-1-acylglycerol-3-phosphate O-acyltransferase (EC 2.3.1.51), encoded by ERR1022347.contigs.RAST.CDS.1829 or ERR1022347.contigs.RAST.CDS.1930. MetaNetX MNXR94332.
- CTP + H+ + 1,2-dihexadecanoyl-sn-glycerol 3-phosphate => CDP-1,2-dihexadecanoylglycerol + Diphosphate in the cytosol. CDP-diacylglycerol synthetase (n-C16:0) (EC 2.7.7.41), encoded by ERR1022347.contigs.RAST.CDS.1212. MetaNetX MNXR82153.
- CDP-1,2-dihexadecanoylglycerol + Glycerol 3-phosphate => CMP + H+ + Phosphatidylglycerophosphate (dihexadecanoyl, n-C16:0) in the cytosol. Phosphatidylglycerol synthase (n-C16:0) (EC 2.7.8.5), encoded by ERR1022347.contigs.RAST.CDS.1191 or ERR1022347.contigs.RAST.CDS.1061. MetaNetX MNXR69695.
- CDP-1,2-dihexadecanoylglycerol + L-serine => CMP + H+ + phosphatidylserine (dihexadecanoyl, n-C16:0) in the cytosol. Phosphatidylserine syntase (n-C16:0) (EC 2.7.8.8), encoded by ERR1022347.contigs.RAST.CDS.1839. MetaNetX MNXR69815.
- 1-hexadecanoyl-sn-glycerol 3-phosphate + Palmitoyl-ACP (n-C16:0ACP) => acyl carrier protein + 1,2-dihexadecanoyl-sn-glycerol 3-phosphate in the cytosol. 1-hexadecanoyl-sn-glycerol 3-phosphate O-acyltransferase (n-C16:0) (EC 2.3.1.51), encoded by ERR1022347.contigs.RAST.CDS.1829 or ERR1022347.contigs.RAST.CDS.1930. MetaNetX MNXR81583.
- 1-hexadecanoyl-sn-glycerol 3-phosphate + H2O => Glycerol 3-phosphate + H+ + Hexadecanoate (n-C16:0) in the cytosol. Lysophospholipase L1 (2-acylglycerophosphotidate, n-C16:0) (EC 3.1.1.5), encoded by ERR1022347.contigs.RAST.CDS.1508 or (ERR1022347.contigs.RAST.CDS.2398 or ERR1022347.contigs.RAST.CDS.2397). MetaNetX MNXR69334.
- Glycerol 3-phosphate + cis-hexadec-9-enoyl-[acyl-carrier protein] (n-C16:1) => 1-hexadec-9-enoyl-sn-glycerol 3-phosphate + acyl carrier protein in the cytosol. glycerol-3-phosphate acyltransferase (C16:1) (EC 2.3.1.15), encoded by ERR1022347.contigs.RAST.CDS.1238 and unknown gene. MetaNetX MNXR82925.
- 1-hexadec-9-enoyl-sn-glycerol 3-phosphate + cis-hexadec-9-enoyl-[acyl-carrier protein] (n-C16:1) => acyl carrier protein + 1,2-dihexadec-9-enoyl-sn-glycerol 3-phosphate in the cytosol. 1-hexadec-7-enoyl-sn-glycerol 3-phosphate O-acyltransferase (n-C16:1) (EC 2.3.1.51), encoded by ERR1022347.contigs.RAST.CDS.1930 or ERR1022347.contigs.RAST.CDS.1829. MetaNetX MNXR81585.
- CTP + H+ + 1,2-dihexadec-9-enoyl-sn-glycerol 3-phosphate => CDP-1,2-dihexadec-9-enoylglycerol + Diphosphate in the cytosol. CDP-diacylglycerol synthetase (n-C16:1) (EC 2.7.7.41), encoded by ERR1022347.contigs.RAST.CDS.1212. MetaNetX MNXR68652.
- CDP-1,2-dihexadec-9-enoylglycerol + Glycerol 3-phosphate => CMP + H+ + Phosphatidylglycerophosphate (dihexadec-9-enoyl, n-C16:1) in the cytosol. Phosphatidylglycerol synthase (n-C16:1) (EC 2.7.8.5), encoded by ERR1022347.contigs.RAST.CDS.1191 or ERR1022347.contigs.RAST.CDS.1061. MetaNetX MNXR69697.
- CDP-1,2-dihexadec-9-enoylglycerol + L-serine => CMP + H+ + phosphatidylserine (dihexadec-9-enoyl, n-C16:1) in the cytosol. Phosphatidylserine syntase (n-C16:1) (EC 2.7.8.8), encoded by ERR1022347.contigs.RAST.CDS.1839. MetaNetX MNXR69816.
- 1-hexadec-9-enoyl-sn-glycerol 3-phosphate + H2O => Glycerol 3-phosphate + H+ + Hexadecenoate (n-C16:1) in the cytosol. Lysophospholipase L1 (2-acylglycerophosphotidate, n-C16:1) (EC 3.1.1.5), encoded by ERR1022347.contigs.RAST.CDS.1508 or (ERR1022347.contigs.RAST.CDS.2397 or ERR1022347.contigs.RAST.CDS.2398). MetaNetX MNXR80380.
- Glycerol 3-phosphate + Octadecanoyl-ACP (n-C18:0ACP) => 1-octadecanoyl-sn-glycerol 3-phosphate + acyl carrier protein in the cytosol. glycerol-3-phosphate acyltransferase (C18:0) (EC 2.3.1.15), encoded by ERR1022347.contigs.RAST.CDS.1238 and unknown gene. MetaNetX MNXR82926.
- 1-octadecanoyl-sn-glycerol 3-phosphate + Octadecanoyl-ACP (n-C18:0ACP) => acyl carrier protein + 1,2-dioctadecanoyl-sn-glycerol 3-phosphate in the cytosol. 1-octadecanoyl-sn-glycerol 3-phosphate O-acyltransferase (n-C18:0) (EC 2.3.1.51), encoded by ERR1022347.contigs.RAST.CDS.1829 or ERR1022347.contigs.RAST.CDS.1930. MetaNetX MNXR81586.
- 1-octadecanoyl-sn-glycerol 3-phosphate + H2O => Glycerol 3-phosphate + H+ + octadecanoate (n-C18:0) in the cytosol. Lysophospholipase L1 (2-acylglycerophosphotidate, n-C18:0) (EC 3.1.1.5), encoded by ERR1022347.contigs.RAST.CDS.1508 or (ERR1022347.contigs.RAST.CDS.2397 or ERR1022347.contigs.RAST.CDS.2398). MetaNetX MNXR69336.
- Glycerol 3-phosphate + cis-octadec-11-enoyl-[acyl-carrier protein] (n-C18:1) => 1-octadec-11-enoyl-sn-glycerol 3-phosphate + acyl carrier protein in the cytosol. glycerol-3-phosphate acyltransferase (C18:1) (EC 2.3.1.15), encoded by unknown gene and ERR1022347.contigs.RAST.CDS.1238. MetaNetX MNXR82928.
- 1-octadec-11-enoyl-sn-glycerol 3-phosphate + cis-octadec-11-enoyl-[acyl-carrier protein] (n-C18:1) => acyl carrier protein + 1,2-dioctadec-11-enoyl-sn-glycerol 3-phosphate in the cytosol. 1-octadec-7-enoyl-sn-glycerol 3-phosphate O-acyltransferase (n-C18:1) (EC 2.3.1.51), encoded by ERR1022347.contigs.RAST.CDS.1930 or ERR1022347.contigs.RAST.CDS.1829. MetaNetX MNXR81588.
- CTP + H+ + 1,2-dioctadec-11-enoyl-sn-glycerol 3-phosphate => CDP-1,2-dioctadec-11-enoylglycerol + Diphosphate in the cytosol. CDP-diacylglycerol synthetase (n-C18:1) (EC 2.7.7.41), encoded by ERR1022347.contigs.RAST.CDS.1212. MetaNetX MNXR68654.
- CDP-1,2-dioctadec-11-enoylglycerol + Glycerol 3-phosphate => CMP + H+ + Phosphatidylglycerophosphate (dioctadec-11-enoyl, n-C18:1) in the cytosol. Phosphatidylglycerol synthase (n-C18:1) (EC 2.7.8.5), encoded by ERR1022347.contigs.RAST.CDS.1191 or ERR1022347.contigs.RAST.CDS.1061. MetaNetX MNXR69699.
- CDP-1,2-dioctadec-11-enoylglycerol + L-serine => CMP + H+ + phosphatidylserine (dioctadec-11-enoyl, n-C18:1) in the cytosol. Phosphatidylserine syntase (n-C18:1) (EC 2.7.8.8), encoded by ERR1022347.contigs.RAST.CDS.1839. MetaNetX MNXR69818.
- 1-octadec-11-enoyl-sn-glycerol 3-phosphate + H2O => Glycerol 3-phosphate + H+ + octadecenoate (n-C18:1) in the cytosol. Lysophospholipase L1 (2-acylglycerophosphotidate, n-C18:1) (EC 3.1.1.5), encoded by ERR1022347.contigs.RAST.CDS.1508 or (ERR1022347.contigs.RAST.CDS.2397 or ERR1022347.contigs.RAST.CDS.2398). MetaNetX MNXR69337.
- fa4coa,Anteiso-C15:0 CoA Anteisopentadecanoyl-CoA + Glycerol 3-phosphate + H+ => 1-anteisopentadecanoyl-sn-glycerol 3-phosphate (12-methyl-tetradecanoyl, anteiso-C15) + CoA in the cytosol. anteisopentadecanoyl-glycerol-3-phosphate O-acyltransferase (EC 2.3.1.15), encoded by ERR1022347.contigs.RAST.CDS.1238 and unknown gene. MetaNetX MNXR28666.
- 1-anteisopentadecanoyl-sn-glycerol 3-phosphate (12-methyl-tetradecanoyl, anteiso-C15) + fa4coa,Anteiso-C15:0 CoA Anteisopentadecanoyl-CoA => CoA + H+ + 1,2-dianteisopentadecanoyl-sn-glycerol 3-phosphate (12-methyl-tetradecanoyl, anteiso-C15) in the cytosol. anteisopentadecanoyl-1-acylglycerol-3-phosphate O-acyltransferase (EC 2.3.1.51), encoded by ERR1022347.contigs.RAST.CDS.1930 or ERR1022347.contigs.RAST.CDS.1829. MetaNetX MNXR28675.
- CTP + H+ + 1,2-dianteisopentadecanoyl-sn-glycerol 3-phosphate (12-methyl-tetradecanoyl, anteiso-C15) => CDP-1,2-dianteisopentadecanoylglycerol (12-methyl-tetradecanoyl, anteiso-C15) + Diphosphate in the cytosol. anteisopentadecanoyl-phosphatidate cytidylyltransferase (EC 2.7.7.41), encoded by ERR1022347.contigs.RAST.CDS.1212. MetaNetX MNXR80505.
- CDP-1,2-dianteisopentadecanoylglycerol (12-methyl-tetradecanoyl, anteiso-C15) + Glycerol 3-phosphate => CMP + H+ + Phosphatidylglycerophosphate (12-methyl-tetradecanoyl, anteiso-C15) in the cytosol. anteisopentadecanoyl-CDPdiacylglycerolsn-glycerol-3-phosphate 3-phosphatidyltransferase (EC 2.7.8.5), encoded by ERR1022347.contigs.RAST.CDS.1061 or ERR1022347.contigs.RAST.CDS.1191. MetaNetX MNXR28720.
- CDP-1,2-dianteisopentadecanoylglycerol (12-methyl-tetradecanoyl, anteiso-C15) + L-serine => CMP + H+ + Phosphatidylserine (12-methyl-tetradecanoyl, anteiso-C15) in the cytosol. anteisopentadecanoyl-CDPdiacylglycerol-serine O-phosphatidyltransferase (EC 2.7.8.8), encoded by ERR1022347.contigs.RAST.CDS.1839. MetaNetX MNXR28687.
- fa12coa,Anteiso-C17:0 CoA Anteisoheptadecanoyl-CoA + Glycerol 3-phosphate => 1-anteisoheptadecanoyl-sn-glycerol 3-phosphate (14-methyl-hexadecanoyl, anteiso-C17) + CoA in the cytosol. anteisoheptadecanoyl-glycerol-3-phosphate O-acyltransferase (EC 2.3.1.15), encoded by ERR1022347.contigs.RAST.CDS.1238 and unknown gene. MetaNetX MNXR28663.
- 1-anteisoheptadecanoyl-sn-glycerol 3-phosphate (14-methyl-hexadecanoyl, anteiso-C17) + fa12coa,Anteiso-C17:0 CoA Anteisoheptadecanoyl-CoA => CoA + 1,2-dianteisoheptadecanoyl-sn-glycerol 3-phosphate (14-methyl-hexadecanoyl, anteiso-C17) in the cytosol. anteisoheptadecanoyl-1-acylglycerol-3-phosphate O-acyltransferase (EC 2.3.1.51), encoded by ERR1022347.contigs.RAST.CDS.1930 or ERR1022347.contigs.RAST.CDS.1829. MetaNetX MNXR28671.
- CTP + H+ + 1,2-dianteisoheptadecanoyl-sn-glycerol 3-phosphate (14-methyl-hexadecanoyl, anteiso-C17) => CDP-1,2-dianteisoheptadecanoylglycerol (14-methyl-hexadecanoyl, anteiso-C17) + Diphosphate in the cytosol. anteisoheptadecanoyl-phosphatidate cytidylyltransferase (EC 2.7.7.41), encoded by ERR1022347.contigs.RAST.CDS.1212. MetaNetX MNXR80502.
- CDP-1,2-dianteisoheptadecanoylglycerol (14-methyl-hexadecanoyl, anteiso-C17) + Glycerol 3-phosphate => CMP + H+ + Phosphatidylglycerophosphate (14-methyl-hexadecanoyl, anteiso-C17) in the cytosol. anteisoheptadecanoyl-CDPdiacylglycerolsn-glycerol-3-phosphate 3-phosphatidyltransferase (EC 2.7.8.5), encoded by ERR1022347.contigs.RAST.CDS.1191 or ERR1022347.contigs.RAST.CDS.1061. MetaNetX MNXR28717.
- H2O + Phosphatidylglycerophosphate (14-methyl-hexadecanoyl, anteiso-C17) => Phosphatidylglycerol (14-methyl-hexadecanoyl, anteiso-C17) + phosphate in the cytosol. anteisoheptadecanoyl-Phosphatidylglycerophosphate phosphohydrolase (EC 3.1.3.27), no gene assigned. MetaNetX MNXR28723.
- CDP-1,2-dianteisoheptadecanoylglycerol (14-methyl-hexadecanoyl, anteiso-C17) + L-serine => CMP + H+ + Phosphatidylserine (14-methyl-hexadecanoyl, anteiso-C17) in the cytosol. anteisoheptadecanoyl-CDPdiacylglycerol-serine O-phosphatidyltransferase (EC 2.7.8.8), encoded by ERR1022347.contigs.RAST.CDS.1839. MetaNetX MNXR28684.
- H+ + Phosphatidylserine (14-methyl-hexadecanoyl, anteiso-C17) => CO2 + Phosphatidylethanolamine (14-methyl-hexadecanoyl, anteiso-C17) in the cytosol. anteisoheptadecanoyl-phosphatidylserine decarboxylase (EC 4.1.1.65), no gene assigned. MetaNetX MNXR28690.
- Glycerol 3-phosphate + H+ + fa1coa,Iso-C14:0 CoA Isotetradecanoyl-CoA => 1-isotetradecanoyl-sn-glycerol 3-phosphate (12-methyl-tridecanoyl, iso-C14) + CoA in the cytosol. isotetradecanoyl-glycerol-3-phosphate O-acyltransferase (EC 2.3.1.15), encoded by unknown gene and ERR1022347.contigs.RAST.CDS.1238. MetaNetX MNXR28664.

Subsystem: Glycerophospholipid metabolism